Lipopolysaccharide biosynthesis in Nocardia cyriacigeorgica (strain GUH-2)
Subsystem of Path2Models BMID000000141036, a genome-scale metabolic model of Nocardia cyriacigeorgica (strain GUH-2). It holds 3 reactions and 3 genes.
The model assigns no subsystems; reactions are grouped by the KEGG pathway of their KEGG reaction, so a group may be only a fragment of its pathway. Arrows are two-way because the pipeline did not curate directions.

1. D-glycero-beta-D-manno-heptose-7-phosphate aldose-ketose-isomerase (MNXR4759_i), EC 5.3.1.28
   sedoheptulose 7-phosphate(2-) <-> D-glycero-beta-D-manno-heptose 7-phosphate  (intracellular)
   Genes: NOCYR_3093

2. R05146 (MNXR37169_i), EC 2.3.1.-
   (KDO)2-(lauroyl)-lipid IVA + holo-[acyl-carrier protein] <-> a dodecanoyl-[acp] + (KDO)2-lipid IVA  (intracellular)
   Genes: NOCYR_3607 or NOCYR_4596

3. D-glycero-alpha-D-manno-heptose 7-phosphate aldose-ketose-isomerase (MNXR19003_i), EC 5.3.1.28
   sedoheptulose 7-phosphate(2-) <-> D-glycero-alpha-D-manno-heptose 7-phosphate  (intracellular)
   Genes: NOCYR_3093